Methionine Metabolism in an organism or community that the file does not name
Subsystem of NP_bin_8_pep (JianfengLiu1/Biohydrogen_GEMs_iMeta), a genome-scale metabolic model of an organism or community that the file does not name. It holds 16 reactions and 7 genes.
The model file names no subsystems; reactions are grouped by the subsystem or pathway that their identifiers have in BiGG, VMH, KEGG or MetaCyc, so a group may be only a fragment of its pathway.

- Acetyl-CoA + L-Homoserine → O Acetyl L homoserine + CoA in the cytosol. Homoserine O trans acetylase (EC 2.3.1.31), encoded by NP_bin_8_GM001474.
- O Acetyl L homoserine + Methanethiol → Acetate + H+ + L-Methionine in the cytosol. O acetylhomoserine  thiol  lyase (EC 2.5.1.49), encoded by NP_bin_8_GM001474.
- ATP + H2O + L-Methionine → S-Adenosyl-L-methionine + Phosphate + Diphosphate in the cytosol. Methionine adenosyltransferase (EC 2.5.1.6), encoded by NP_bin_8_GM001303.
- S-Adenosyl-L-methionine + Cytosine ⇌ 5-Methylcytosine + S-Adenosyl-L-homocysteine + H+ in the cytosol. Cytosine 5 methyltransferase (EC 2.1.1.37), no gene assigned.
- S-Adenosyl-L-homocysteine + H2O ⇌ Adenosine + L-Homocysteine in the cytosol. Adenosylhomocysteinase (EC 3.3.1.1), encoded by NP_bin_8_GM000870.
- S-Adenosyl-L-methionine + L-Homocysteine → S-Adenosyl-L-homocysteine + H+ + L-Methionine in the cytosol. Homocysteine S-methyltransferase (EC 2.1.1.10), encoded by NP_bin_8_GM000757.
- Hydrogen peroxide + L-Methionine → H2O + L-Methionine Sulfoxide in the cytosol. Methionine oxidation (spontaneous), spontaneous (no gene).
- L-Methionine Sulfoxide + Reduced thioredoxin → H2O + L-Methionine + Oxidized thioredoxin in the cytosol. L-methionine-S-oxide reductase (EC 1.8.4.13, 1.8.4.14), encoded by NP_bin_8_GM001518.
- Hydrogen peroxide + L-Methionine → H2O + L-methionine-R-sulfoxide in the cytosol. Methionine oxidation 2 (spontaneous), spontaneous (no gene).
- L-methionine-R-sulfoxide + Reduced thioredoxin → H2O + L-Methionine + Oxidized thioredoxin in the cytosol. L-methionine-R-sulfoxide reductase (EC 1.8.4.14), encoded by NP_bin_8_GM001518.
- L-Homocysteine + 5 Methyltetrahydropteroyltri L glutamate C25H36N8O12 ⇌ Tetrahydropteroyltri L glutamate C24H34N8O12 + L-Methionine in the cytosol. MS_1, encoded by NP_bin_8_GM000532.
- Hydrogen sulfide + O-Succinyl-L-homoserine ⇌ H+ + L-Homocysteine + Succinate in the cytosol. O-succinylhomoserine lyase (H2S) (EC 2.5.1.-, 2.5.1.48), encoded by NP_bin_8_GM001474.
- 5-Methyltetrahydrofolate + L-Homocysteine → L-Methionine + 5,6,7,8-Tetrahydrofolate in the cytosol. Methionine synthase (EC 2.1.1.13), no gene assigned.
- O Acetyl L homoserine + Hydrogen sulfide → Acetate + H+ + L-Homocysteine in the cytosol. O acetylhomoserine  thiol  lyase (EC 2.5.1.49), encoded by NP_bin_8_GM001474.
- L-Cysteine + O-Succinyl-L-homoserine → L-Cystathionine + H+ + Succinate in the cytosol. O-succinylhomoserine lyase (L-cysteine) (EC 2.5.1.48), encoded by NP_bin_8_GM001474.
- L-Cystathionine + H2O → L-Homocysteine + Ammonium + Pyruvate in the cytosol. Cystathionine b-lyase (EC 4.4.1.8), encoded by NP_bin_8_GM000580.

Genes: NP_bin_8_GM000870, NP_bin_8_GM001474, NP_bin_8_GM000580, NP_bin_8_GM000757, NP_bin_8_GM001303, NP_bin_8_GM001518, NP_bin_8_GM000532